gamma-linolenate biosynthesis II (animals) in an organism or community that the file does not name
Subsystem of Oscillatoria-nigro-viridis (paromita98/RECONSTRUCTION-OF-GENOME-SCALE-METABOLIC-MODEL), a genome-scale metabolic model of an organism or community that the file does not name. It holds 33 reactions.

reaction | equation | compartment | EC | gene rule | PMID
Butanoate:CoA ligase (AMP-forming) | ATP + CoA + Butyrate → PPi + H+ + AMP + Butyryl-CoA | cytosol | 6.2.1.3 | - | -
Palmitate:CoA ligase (AMP-forming) | ATP + CoA + Palmitate → PPi + H+ + AMP + Palmitoyl-CoA | cytosol | 6.2.1.3 | - | -
FACOAL140(ISO) | ATP + CoA + fa1 → PPi + AMP + fa1coa | cytosol | 6.2.1.3 | - | -
FACOAL150(anteiso) | ATP + CoA + fa4 → PPi + AMP + fa4coa | cytosol | 6.2.1.3 | - | -
FACOAL150(ISO) | ATP + CoA + fa3 → PPi + AMP + fa3coa | cytosol | 6.2.1.3 | - | -
FACOAL160(ISO) | ATP + CoA + fa6 → PPi + AMP + fa6coa | cytosol | 6.2.1.3 | - | -
FACOAL170(anteiso) | ATP + CoA + fa12 → PPi + AMP + fa12coa | cytosol | 6.2.1.3 | - | -
FACOAL170(ISO) | ATP + CoA + fa11 → PPi + AMP + fa11coa | cytosol | 6.2.1.3 | - | -
acyl-coenzyme A ligase | ATP + CoA + Myristic acid → PPi + H+ + AMP + Myristoyl-CoA | cytosol | 6.2.1.3 | - | -
fatty-acid-CoA ligase (decanoate transport via vectoral Co-A coupling) | ATP [cytosol] + CoA [cytosol] + H+ [extracellular space] + Decanoate [extracellular space] → PPi [cytosol] + 2 H+ [cytosol] + AMP [cytosol] + Decanoyl-CoA [cytosol] | several | 6.2.1.3 | - | -
fatty-acid-CoA ligase (dodecanoate transport via vectoral Co-A coupling) | ATP [cytosol] + CoA [cytosol] + H+ [extracellular space] + ddca [extracellular space] → PPi [cytosol] + 2 H+ [cytosol] + AMP [cytosol] + Lauroyl-CoA [cytosol] | several | 6.2.1.3 | - | -
fatty-acid-CoA ligase (tetradecanoate transport via vectoral Co-A coupling) | ATP [cytosol] + CoA [cytosol] + H+ [extracellular space] + Myristic acid [extracellular space] → PPi [cytosol] + 2 H+ [cytosol] + AMP [cytosol] + Myristoyl-CoA [cytosol] | several | 6.2.1.3 | - | -
fatty-acid-CoA ligase (tetradecenoate transport via vectoral Co-A coupling) | ATP [cytosol] + CoA [cytosol] + H+ [extracellular space] + tetradecenoate [extracellular space] → PPi [cytosol] + H+ [cytosol] + AMP [cytosol] + Tetradecenoyl-CoA [cytosol] | several | 6.2.1.3 | - | -
fatty-acid-CoA ligase (hexadecanoate transport via vectoral Co-A coupling) | ATP [cytosol] + CoA [cytosol] + H+ [extracellular space] + Palmitate [extracellular space] → PPi [cytosol] + 2 H+ [cytosol] + AMP [cytosol] + Palmitoyl-CoA [cytosol] | several | 6.2.1.3 | - | -
fatty-acid-CoA ligase (hexadecenoate transport via vectoral Co-A coupling) | ATP [cytosol] + CoA [cytosol] + H+ [extracellular space] + hexadecenoate [extracellular space] → PPi [cytosol] + H+ [cytosol] + AMP [cytosol] + Hexadecenoyl-CoA [cytosol] | several | 6.2.1.3 | - | -
fatty-acid-CoA ligase (octadecanoate transport via vectoral Co-A coupling) | ATP [cytosol] + CoA [cytosol] + H+ [extracellular space] + ocdca [extracellular space] → PPi [cytosol] + 2 H+ [cytosol] + AMP [cytosol] + strcoa [cytosol] | several | 6.2.1.3 | - | -
fatty-acid-CoA ligase (octadecenoate transport via vectoral Co-A coupling) | ATP [cytosol] + CoA [cytosol] + H+ [extracellular space] + octadecenoate [extracellular space] → PPi [cytosol] + H+ [cytosol] + AMP [cytosol] + Octadecenoyl-CoA [cytosol] | several | 6.2.1.3 | - | -
fatty-acid-CoA ligase (hexanoate transport via vectoral Co-A coupling) | ATP [cytosol] + CoA [cytosol] + H+ [extracellular space] + Hexanoate [extracellular space] → PPi [cytosol] + 2 H+ [cytosol] + AMP [cytosol] + Hexanoyl-CoA [cytosol] | several | 6.2.1.3 | - | -
fatty-acid-CoA ligase (octanoate transport via vectoral Co-A coupling) | ATP [cytosol] + CoA [cytosol] + H+ [extracellular space] + octanoate [extracellular space] → PPi [cytosol] + 2 H+ [cytosol] + AMP [cytosol] + Octanoyl-CoA [cytosol] | several | 6.2.1.3 | - | -
octanoyl-CoA ligase | ATP + CoA + octanoate → PPi + H+ + AMP + Octanoyl-CoA | cytosol | 6.2.1.3 | - | -
fatty-acid--CoA ligase (octadecynoate) | ATP + CoA + octadecynoate → PPi + AMP + Octadecynoyl-CoA | cytosol | 6.2.1.3 | - | -
acyl-coenzyme A ligase | ATP + CoA + ocdca → PPi + H+ + AMP + strcoa | cytosol | 6.2.1.3 | - | -
acyl-coenzyme A ligase | ATP + CoA + ddca → PPi + H+ + AMP + Lauroyl-CoA | cytosol | 6.2.1.3 | - | -
fatty-acid--CoA ligase (decanoate), peroxisomal | ATP + CoA + Decanoate → PPi + H+ + AMP + Decanoyl-CoA | cytosol | 6.2.1.3 | - | -
fatty-acid--CoA ligase (Iso-C16:1) | ATP + CoA + Fatty acid (Iso-C16:1) ⇌ PPi + H+ + AMP + Iso-C16:1 CoA | cytosol | 6.2.1.3 | - | -
fatty-acid--CoA ligase (anteiso-C17:1) | ATP + CoA + Fatty acid (Anteiso-C17:1) ⇌ PPi + H+ + AMP + Anteiso-C17:1 CoA | cytosol | 6.2.1.3 | - | -
fatty-acid--CoA ligase (Iso-C17:1) | ATP + CoA + Fatty acid (Iso-C17:1) ⇌ PPi + H+ + AMP + Iso-C17:1 CoA | cytosol | 6.2.1.3 | - | -
fatty-acid--CoA ligase (Iso-C14:0) | ATP + CoA + fa1 → PPi + AMP + Iso-C14:0 CoA | cytosol | 6.2.1.3 | - | -
fatty-acid--CoA ligase (anteiso-C15:0) | ATP + CoA + fa4 → PPi + AMP + Anteiso-C15:0 CoA | cytosol | 6.2.1.3 | - | -
fatty-acid--CoA ligase (Iso-C15:0) | ATP + CoA + fa3 → PPi + AMP + Iso-C15:0 CoA | cytosol | 6.2.1.3 | - | -
fatty-acid--CoA ligase (Iso-C16:0) | ATP + CoA + fa6 → PPi + AMP + Iso-C16:0 CoA | cytosol | 6.2.1.3 | - | -
fatty-acid--CoA ligase (Iso-C17:0) | ATP + CoA + fa11 → PPi + AMP + Iso-C17:0 CoA | cytosol | 6.2.1.3 | - | -
acyl coa transferase (c18:1(c9)) | ATP + CoA + Oleate → PPi + H+ + AMP + cis-octadec-9-enoyl-coa | cytosol | 6.2.1.3 | - | -